AGORA2 Streptococcus pneumoniae MNZ11b: Pyrimidine catabolism
Organism: Streptococcus pneumoniae MNZ11b
7 reactions and 8 genes.

- dCMP + H2O + H+ ⇌ dUMP + Ammonium in the cytosol. DCMP Deaminase (EC 3.5.4.12), encoded by SP3UMMC_RS0109125.
- Deoxycytidine + H2O + H+ → Deoxyuridine + Ammonium in the cytosol. Deoxycytidine Deaminase (EC 3.5.4.5), encoded by SP3UMMC_RS0110275 or SP3UMMC_RS0108150.
- (S)-dihydroorotate + NAD+ → H+ + NADH + Orotate in the cytosol. NAD dependent dihydoorotic acid dehydrogenase, encoded by 1315307.3.19_11.peg or 1315307.3.20_10.peg.
- dUTP + H2O → dUMP + H+ + Diphosphate in the cytosol. DUTP Diphosphatase (EC 3.6.1.-, 3.6.1.23, 3.6.1.9), encoded by SP3UMMC_RS0108720.
- Cytidine + H2O + H+ → Ammonium + Uridine in the cytosol. Cytidine Deaminase (EC 3.5.4.5), encoded by SP3UMMC_RS0108150 or SP3UMMC_RS0110275.
- phosphate + Uridine ⇌ alpha-D-Ribose 1-phosphate + uracil in the cytosol. Pyrimidine-Nucleoside Phosphorylase (Uracil) (EC 2.4.2.2, 2.4.2.3), encoded by SP3UMMC_RS0108140 or SP3UMMC_RS0102250.
- cytosine + alpha-D-Ribose 1-phosphate ⇌ Cytidine + phosphate in the cytosol. pyrimidine nucleoside phosphorylase cytosine (EC 2.4.2.2), encoded by SP3UMMC_RS0108140.